One subsystem of 2702.167 (emmamglass/Gardnerella_Pangenome), a genome-scale metabolic model of Gardnerella vaginalis: 8 reactions and 13 genes.
The model file names no subsystems; reactions are grouped by the subsystem or pathway that their identifiers have in BiGG, VMH, KEGG or MetaCyc, so a group may be only a fragment of its pathway.
The model names genes by KEGG entries, such as drm:Dred_1713. These are probably homologs, not this organism's own genes.

- Bactoprenyl diphosphate → Undecaprenyl-diphospho-N-acetylmuramoyl--N-acetylglucosamine-L-ala-D-glu-meso-2-6-diaminopimeloyl-D-ala-D-ala in the cytosol. [Poly-N-Acetyl-D-Glucosaminyl-(1->4)-(N-Acetyl-D-Muramoylpentapeptide)]-Diphosphoundecaprenol:[N-Acetyl-D-Glucosaminyl-(1->4)-N-Acetyl-D-Muramoylpentapeptide]-Diphosphoundecaprenol Polysaccharidetransferase (EC 2.4.1.129), encoded by drm:Dred_1713 or cpy:Cphy_1337 or prr:AT705_15850 or asol:BEN76_03690 or gvh:HMPREF9231_0015.
- Undecaprenyl-diphospho-N-acetylmuramoyl-L-alanyl-D-glutamyl-meso-2-6-diaminopimeloyl-D-alanyl-D-alanine + UDP-N-acetylglucosamine ⇌ Undecaprenyl-diphospho-N-acetylmuramoyl--N-acetylglucosamine-L-ala-D-glu-meso-2-6-diaminopimeloyl-D-ala-D-ala + UDP in the cytosol. Udp-N-Acetyl-D-Glucosamine:Undecaprenyl-Diphospho-N-Acetylmuramoyl-L-Alanyl-Gamma-D-Glutamyl-Meso-2,6-Diaminopimeloyl-D-Alanyl-D-Alanine 4-Beta-N-Acetylglucosaminlytransferase (EC 2.4.1.227), encoded by lxy:O159_16300 or gvh:HMPREF9231_1083.
- UDP-N-acetylmuramoyl-L-alanyl-D-glutamyl-L-lysine + ATP + Ala-Ala ⇌ UDP-N-acetylmuramoyl-L-alanyl-D-glutamyl-L-lysyl-D-alanyl-D-alanine + ADP + Phosphate + H+ in the cytosol. Udp-N-Acetylmuramoyl-L-Alanyl-D-Glutamyl-L-Lysine:Alanyl-D-Alanine Ligase (Adp-Forming) (EC 6.3.2.10), encoded by gvh:HMPREF9231_1087 or slac:SKTS_14590.
- Bactoprenyl diphosphate + H2O → Phosphate + 2 H+ + Undecaprenylphosphate in the cytosol. Undecaprenyl-diphosphate phosphohydrolase (EC 3.6.1.27), encoded by sgg:SGGBAA2069_c17470 or avc:NCTC10951_01946.
- Undecaprenylphosphate + UDPMurAc(oyl-L-Ala-D-gamma-Glu-L-Lys-D-Ala-D-Ala) ⇌ MurAc(oyl-L-Ala-D-gamma-Glu-L-Lys-D-Ala-D-Ala)-diphospho- undecaprenol + UMP in the cytosol. Udpmurac(Oyl-L-Ala-D-Gamma-Glu-L-Lys-D-Ala-D-Ala):Undecaprenyl-Phosphate Phospho-N-Acetylmuramoyl-Pentapeptide-Transferase (EC 2.7.8.13), encoded by gvh:HMPREF9231_1086.
- UDP-N-acetylmuramoyl-L-alanyl-D-glutamyl-6-carboxy-L-lysyl-D-alanyl- D-alanine + Undecaprenylphosphate ⇌ Undecaprenyl-diphospho-N-acetylmuramoyl-L-alanyl-D-glutamyl-meso-2-6-diaminopimeloyl-D-alanyl-D-alanine + UMP in the cytosol. Udp-N-Acetylmuramoyl-L-Alanyl-Gamma-D-Glutamyl-Meso-2,6-Diaminopimeloyl-D-Alanyl-D-Alanine:Undecaprenyl-Phosphate Phospho-N-Acetylmuramoyl-Pentapeptide-Transferase (EC 2.7.8.13), encoded by gvh:HMPREF9231_1086.
- UDP-N-acetylglucosamine + MurAc(oyl-L-Ala-D-gamma-Glu-L-Lys-D-Ala-D-Ala)-diphospho- undecaprenol ⇌ Undecaprenyl-diphospho-N-acetylmuramoyl-(N-acetylglucosamine)-L-alanyl-gamma-D-glutamyl-L-lysyl-D-alanyl-D-alanine + UDP in the cytosol. Udp-N-Acetyl-D-Glucosamine:N-Acetyl-Alpha-D-Muramyl(Oyl-L-Ala-Gamma-D-Glu-L-Lys-D-Ala-D-Ala)-Diphosphoundecaprenol 4-Beta-N-Acetylglucosaminlytransferase (EC 2.4.1.227), encoded by lxy:O159_16300 or gvh:HMPREF9231_1083.
- Undecaprenyl-diphospho-N-acetylmuramoyl-(N-acetylglucosamine)-L-alanyl-gamma-D-glutamyl-L-lysyl-D-alanyl-D-alanine + L-Alanyl-tRNA ⇌ Undecaprenyl-diphospho-N-acetylmuramoyl-(N-acetylglucosamine)-L-alanyl-gamma-D-glutamyl-L-lysyl-(L-alanyl)-D-alanyl-D-alanine + H+ + tRNA(Ala) in the cytosol. L-alanyl-tRNA:undecaprenyl-diphospho-N-acetylmuramoyl-(N-acetylglucosamine)-L-alanyl-gamma-D-glutamyl-L-lysyl-D-alanyl-D-alanine N6-alanyltransferase (EC 2.3.2.10), encoded by gvh:HMPREF9231_1109.

Genes: drm:Dred_1713, cpy:Cphy_1337, prr:AT705_15850, asol:BEN76_03690, gvh:HMPREF9231_0015, gvh:HMPREF9231_1086, gvh:HMPREF9231_1087, slac:SKTS_14590, lxy:O159_16300, gvh:HMPREF9231_1083, sgg:SGGBAA2069_c17470, avc:NCTC10951_01946, gvh:HMPREF9231_1109

Subsystem: Peptidoglycan biosynthesis